Glyoxylate and dicarboxylate metabolism in an organism or community that the file does not name
Subsystem of ModelinRefCondition_pre6a (SystemsBioinformatics/cbmpy), a genome-scale metabolic model of an organism or community that the file does not name. It holds 5 reactions.
The model file names no subsystems; reactions are grouped by the subsystem or pathway that their identifiers have in BiGG, VMH, KEGG or MetaCyc, so a group may be only a fragment of its pathway.

1. 2-dehydro-3-deoxy-phosphogluconate aldolase (DDPGA), EC 4.1.3.16, 4.1.3.42
   4-Hydroxy-2-oxoglutarate <=> Pyruvate + Glyoxylate  (cytosol)

2. serine-glyoxilate aminotransferase (SPT_syn), EC 2.6.1.45
   Glyoxylate + L-Serine <=> Glycine + Hydroxypyruvate  (cytosol)

3. glyoxylate dehydrogenase (GLXO3r), EC 1.2.3.5
   O2 + H2O + Glyoxylate <=> H+ + Hydrogen peroxide + Oxalate  (cytosol)

4. Glycolate oxidase (GLYCTO1), EC 1.1.3.15
   O2 + Glycolate => Hydrogen peroxide + Glyoxylate  (cytosol)

5. Formate Dehydrogenase (ferrocytochrome c6) (periplasm) (FDH6pp)
   2 Ferricytochrome c6 [periplasm] + Formate [cytosol] => H+ [cytosol] + CO2 [cytosol] + 2 Ferrocytochrome c6 [periplasm]